Fatty acid oxidation in Streptococcus sanguinis SK408
Subsystem of AGORA2 Streptococcus sanguinis SK408, a genome-scale metabolic model of Streptococcus sanguinis SK408, version 2.01. It holds 3 reactions and 5 genes.

reaction | equation | compartment | EC | gene rule | PMID
O-Acylcarnitine acylhydrolase | H2O + O-Acylcarnitine <=> R total + L-Carnitine + H+ | cytosol | - | HMPREF9391_RS06855 | -
Acetyl Coenzyme A Acp Transacylase | acyl carrier protein + Acetyl-CoA <=> Acetyl-ACP + CoA | cytosol | 2.3.1.38 | HMPREF9391_RS04790 and HMPREF9391_RS04815 | -
Palmitoyl-CoA:retinol O-acyltransferase | O2 + Palmitoyl-CoA (n-C16:0CoA) + All-trans-Retinol => Retinyl Palmitate + CoA + H2O | cytosol | - | HMPREF9391_RS08555 or WP_002917200.1 | -